Aromatic Compound degradation in an organism or community that the file does not name
Subsystem of SRR9222496.asm1 (Gibbons-Lab/2021_microbiome_course_data), a genome-scale metabolic model of an organism or community that the file does not name. It holds 9 reactions and 6 genes.
The model file names no subsystems; reactions are grouped by the subsystem or pathway that their identifiers have in BiGG, VMH, KEGG or MetaCyc, so a group may be only a fragment of its pathway.

- 4-Hydroxybenzoate + ATP + CoA => 4 hydroxybenoyl CoA + AMP + Diphosphate in the cytosol. 4-hydroxybenzoate--coenzyme A ligase (EC 6.2.1.27), encoded by k141_73_93.
- 4-Hydroxybenzoate + Succinyl-CoA <=> 4 hydroxybenoyl CoA + Succinate in the cytosol. Succinyl:4-hydroxybenzoate CoA transferase, encoded by k141_145_79.
- Benzoate + 4 H+ + Succinyl-CoA <=> Benzoyl-CoA + Succinate in the cytosol. Succinyl:benzoate CoA transferase, encoded by k141_145_79.
- CoA + 4 H+ + O-Succinylbenzoyl-CoA <=> Benzoyl-CoA + Succinyl-CoA in the cytosol. Benzoylsuccinyl-CoA thiolase, no gene assigned.
- Benzyl alcohol + NAD+ <=> Benzaldehyde + H+ + NADH in the cytosol. Benzyl alcohol dehydrogenase (EC 1.1.1.1, 1.1.1.21, 1.1.1.90), encoded by k141_91_142.
- Benzaldehyde + H2O + NAD+ <=> Benzoate + 2 H+ + NADH in the cytosol. Benzaldehyde dehydrogenase (EC 1.2.1.28, 1.2.1.29), no gene assigned.
- ATP + Benzoate + CoA + 4 H+ => AMP + Benzoyl-CoA + Diphosphate in the cytosol. Benzoate CoA ligase (EC 6.2.1.25), encoded by k141_73_93.
- Fumarate + Toluene <=> Benzylsuccinate in the cytosol. Benzylsuccinate synthase (EC 4.1.99.11), encoded by k141_96_72 and k141_96_84.
- H2O + E-Phenylitaconyl-CoA <=> (Hydroxymethylphenyl)succinyl-CoA in the cytosol. Phenylitaconyl-CoA hydratase (EC 4.2.1.-), encoded by k141_89_74.